One subsystem of GCA_000024265.1 (dienerlab/2026_strain_course), a genome-scale metabolic model of an organism or community that the file does not name: 11 reactions and 1 gene.

- Phosphate + Adenosine ⇌ Adenine + Ribose 1-phosphate in the cytosol. Adenosine:phosphate alpha-D-ribosyltransferase (EC 2.4.2.1), encoded by CP001726_1_1885. KEGG R01561; MetaNetX MNXR103343.
- Phosphate + Deoxyadenosine ⇌ Adenine + deoxyribose-1-phosphate in the cytosol. Deoxyadenosine:orthophosphate ribosyltransferase (EC 2.4.2.1), encoded by CP001726_1_1885. KEGG R02557; MetaNetX MNXR103344.
- Phosphate + Deoxyguanosine ⇌ Guanine + deoxyribose-1-phosphate in the cytosol. Deoxyguanosine:orthophosphate ribosyltransferase (EC 2.4.2.1), encoded by CP001726_1_1885. KEGG R01969; MetaNetX MNXR103346.
- Phosphate + Guanosine ⇌ Guanine + Ribose 1-phosphate in the cytosol. guanosine:phosphate alpha-D-ribosyltransferase (EC 2.4.2.1), encoded by CP001726_1_1885. KEGG R02147; MetaNetX MNXR103345.
- Phosphate + Inosine ⇌ HYXN + Ribose 1-phosphate in the cytosol. inosine:phosphate alpha-D-ribosyltransferase (EC 2.4.2.1), encoded by CP001726_1_1885. KEGG R01863; MetaNetX MNXR103347.
- Phosphate + Deoxyinosine ⇌ HYXN + deoxyribose-1-phosphate in the cytosol. Deoxyinosine:orthophosphate ribosyltransferase (EC 2.4.2.1), encoded by CP001726_1_1885. KEGG R02748; MetaNetX MNXR103348.
- Phosphate + Deoxyuridine ⇌ Uracil + deoxyribose-1-phosphate in the cytosol. deoxyuridine:orthophosphate 2-deoxy-D-ribosyltransferase (EC 2.4.2.1), encoded by CP001726_1_1885. KEGG R02484; MetaNetX MNXR97818.
- Phosphate + Nebularine ⇌ Ribose 1-phosphate + Purine in the cytosol. purine-nucleoside:phosphate ribosyltransferase (EC 2.4.2.1), encoded by CP001726_1_1885. KEGG R08368; MetaNetX MNXR103350.
- Phosphate + N-Ribosylnicotinamide → H+ + Ribose 1-phosphate + Nicotinamide in the cytosol. N-Ribosylnicotinamide:orthophosphate ribosyltransferase (EC 2.4.2.1), encoded by CP001726_1_1885. KEGG R02294; MetaNetX MNXR103048.
- Phosphate + Nicotinate D-ribonucleoside → H+ + Ribose 1-phosphate + Niacin in the cytosol. Nicotinate D-ribonucleoside:orthophosphate ribosyltransferase (EC 2.4.2.1), encoded by CP001726_1_1885. KEGG R02295; MetaNetX MNXR102011.
- Phosphate + Xanthosine → Ribose 1-phosphate + XAN in the cytosol. Xanthosine:orthophosphate ribosyltransferase (EC 2.4.2.1), encoded by CP001726_1_1885. KEGG R02297; MetaNetX MNXR103349.

Subsystem: purine ribonucleosides degradation